One subsystem of Leaf129 (apachecolab/GEM-Generation-Pipeline), a genome-scale metabolic model of an organism or community that the file does not name: 244 reactions and 238 genes (part 1 of 2).

1. Assumed Passive Diffusion into Extracellular Space
   (R)-Propane-1,2-diol [cytosol] ⇌ (R)-Propane-1,2-diol [extracellular space]
   MetaNetX MNXR94683

2. 4-Hydroxybenzoate transport (extracellular)
   4-Hydroxybenzoate [extracellular space] ⇌ 4-Hydroxybenzoate [periplasm]
   Genes: WP_056842214.1 or WP_056843814.1 or WP_056845096.1
   MetaNetX MNXR95013

3. 4-aminobutyrate transport via diffusion (extracellular to periplasm)
   4-Aminobutanoate [extracellular space] ⇌ 4-Aminobutanoate [periplasm]
   Rhea 35035, 35036; MetaNetX MNXR94993

4. Acetoacetate transport via diffusion (extracellular to periplasm)
   Acetoacetate [extracellular space] ⇌ Acetoacetate [periplasm]
   Rhea 29751, 29752; MetaNetX MNXR95208

5. Acetoacetate transport via proton symport  (periplasm)
   Acetoacetate [periplasm] + H+ [periplasm] → Acetoacetate [cytosol] + H+ [cytosol]
   Genes: WP_056842524.1
   MetaNetX MNXR95207

6. Acetaldehyde reversible transport
   Acetaldehyde [extracellular space] ⇌ Acetaldehyde [cytosol]
   Genes: none (spontaneous)
   MetaNetX MNXR95212

7. N-Acetyl-D-glucosamine transport via PEP:Pyr PTS
   N-Acetyl-D-glucosamine [extracellular space] + Phosphoenolpyruvate [cytosol] → N-Acetyl-D-glucosamine 6-phosphate [cytosol] + Pyruvate [cytosol]
   Genes: WP_049861579.1 and WP_056845019.1
   MetaNetX MNXR190529

8. Galactose transport via PTS
   D-Galactose [extracellular space] + Phosphoenolpyruvate [cytosol] ⇌ D-Galactose 6-phosphate [cytosol] + Pyruvate [cytosol]
   Genes: WP_049861579.1 and WP_056845019.1
   MetaNetX MNXR157517

9. Acetate reversible transport via proton symport (periplasm)
   Acetate [periplasm] + H+ [periplasm] → Acetate [cytosol] + H+ [cytosol]
   Genes: WP_162240103.1
   MetaNetX MNXR95429

10. Adenine transport via diffusion (extracellular to periplasm)
   Adenine [extracellular space] ⇌ Adenine [periplasm]
   MetaNetX MNXR95445

11. 2 oxoglutarate reversible transport via symport
   2-Oxoglutarate [extracellular space] + H+ [extracellular space] → 2-Oxoglutarate [cytosol] + H+ [cytosol]
   Genes: WP_056845183.1
   Rhea 29011, 29012; MetaNetX MNXR95661

12. Alpha-ketoglutarate transport via diffusion (extracellular to periplasm)
   2-Oxoglutarate [extracellular space] ⇌ 2-Oxoglutarate [periplasm]
   MetaNetX MNXR95663

13. L-alanine transport in via sodium symport (periplasm)
   L-Alanine [periplasm] + Sodium [periplasm] → L-Alanine [cytosol] + Sodium [cytosol]
   Genes: WP_049860399.1
   Rhea 29283, 29284; MetaNetX MNXR95692

14. ATP:pantetheine-4'-phosphate adenylyltransferase, EC 2.7.7.3
   ATP + H+ + Pantetheine 4'-phosphate → Dephospho-CoA + Diphosphate  (cytosol)
   Genes: WP_049861679.1
   Rhea 19801, 19802; KEGG R03035; MetaNetX MNXR190696

15. Arbutin transport via PEPPyr PTS
   Arbutin [extracellular space] + Phosphoenolpyruvate [cytosol] → Arbutin 6-phosphate [cytosol] + Pyruvate [cytosol]
   Genes: WP_049861579.1 or (WP_049861579.1 and WP_056845019.1)
   Rhea 34943, 34944; MetaNetX MNXR153015

16. Arsenate transporter
   Arsenate [cytosol] → Arsenate [extracellular space]
   Genes: WP_056843027.1
   MetaNetX MNXR96076

17. Arsenate transporter (extracellular to periplasm)
   Arsenate [extracellular space] ⇌ Arsenate [periplasm]
   Genes: WP_056842214.1 or WP_056843814.1
   MetaNetX MNXR96076

18. L-aspartate transport via diffusion (extracellular to periplasm)
   L-Aspartate [extracellular space] ⇌ L-Aspartate [periplasm]
   MetaNetX MNXR96107

19. L-aspartate transport via ABC system (periplasm), EC 3.6.3.21
   L-Aspartate [periplasm] + ATP [cytosol] + H_2O [cytosol] → ADP [cytosol] + L-Aspartate [cytosol] + H+ [cytosol] + Phosphate [cytosol]
   Genes: WP_056843248.1 or WP_056844603.1 or (WP_056842967.1 and WP_056844603.1) or (WP_043185416.1 and WP_049862143.1 and WP_049862144.1 and WP_056843762.1) or (WP_049861817.1 and WP_056844939.1 and WP_056844940.1 and WP_056844941.1)
   Rhea 29039, 29040; MetaNetX MNXR96103

20. Aspartate transport via proton symport (2 H) (periplasm)
   L-Aspartate [periplasm] + 2 H+ [periplasm] → L-Aspartate [cytosol] + 2 H+ [cytosol]
   Genes: WP_056842223.1
   Rhea 29287, 29288; MetaNetX MNXR96104

21. ATP synthase (four protons for one ATP) (periplasm), EC 3.6.3.14
   ADP [cytosol] + 4 H+ [periplasm] + Phosphate [cytosol] ⇌ ATP [cytosol] + H_2O [cytosol] + 3 H+ [cytosol]
   Genes: WP_049860449.1 or (WP_002555987.1 and WP_043192045.1 and WP_043192047.1 and WP_043192052.1 and WP_043192055.1 and WP_049860449.1 and WP_049860450.1 and WP_049860451.1 and WP_056844841.1)
   MetaNetX MNXR153059

22. Adenosylhomocysteinase, EC 3.3.1.1
   S-Adenosyl-L-homocysteine + H_2O ⇌ Adenosine + L-Homocysteine  (cytosol)
   Genes: WP_049861659.1
   Rhea 21708, 21709; KEGG R00192; MetaNetX MNXR190611

23. Aminopeptidase
   Gly pro L C7H12N2O3 + H_2O → Glycine + H+ + L-Proline  (cytosol)
   Genes: WP_056844730.1
   MetaNetX MNXR137142

24. L-arginine transport via ABC system, EC 3.6.3.21
   L-Arginine [extracellular space] + ATP [cytosol] + H_2O [cytosol] → ADP [cytosol] + L-Arginine [cytosol] + H+ [cytosol] + Phosphate [cytosol]
   Genes: WP_049860425.1 or WP_056844527.1 or WP_090360605.1 or (WP_056844527.1 and WP_082484363.1) or (WP_049860425.1 and WP_056842965.1 and WP_056844603.1)
   Rhea 29879, 29880; MetaNetX MNXR95952

25. L-arginine transport out via proton antiport (cytoplasm to periplasm)
   L-Arginine [cytosol] + H+ [periplasm] → L-Arginine [periplasm] + H+ [cytosol]
   Genes: WP_056845075.1
   MetaNetX MNXR95954

26. L-arginine transport via ABC system (periplasm), EC 3.6.3.21
   L-Arginine [periplasm] + ATP [cytosol] + H_2O [cytosol] → ADP [cytosol] + L-Arginine [cytosol] + H+ [cytosol] + Phosphate [cytosol]
   Genes: WP_056842965.1 or WP_056844526.1 or (WP_049859262.1 and WP_049860425.1) or (WP_049861472.1 and WP_049861474.1) or (WP_049861470.1 and WP_049861472.1 and WP_049861474.1) or (WP_049861817.1 and WP_056844939.1 and WP_056844940.1 and WP_056844941.1) or (WP_049862162.1 and WP_056843779.1 and WP_056843780.1 and WP_056843781.1)
   Rhea 29879, 29880; MetaNetX MNXR95952

27. L-asparagine transport via ABC system
   L-Asparagine [extracellular space] + ATP [cytosol] + H_2O [cytosol] → ADP [cytosol] + L-Asparagine [cytosol] + H+ [cytosol] + Phosphate [cytosol]
   Genes: WP_049860425.1 or WP_056844527.1 or WP_090360605.1
   MetaNetX MNXR96065

28. L-aspartate transport via ABC system, EC 3.6.3.21
   L-Aspartate [extracellular space] + ATP [cytosol] + H_2O [cytosol] → ADP [cytosol] + L-Aspartate [cytosol] + H+ [cytosol] + Phosphate [cytosol]
   Genes: WP_049860425.1 or WP_056844527.1 or WP_090360605.1 or (WP_049860425.1 and WP_056844527.1) or (WP_056842409.1 and WP_056844603.1)
   Rhea 29039, 29040; MetaNetX MNXR96103

29. Choline transport via ABC system
   ATP [cytosol] + Choline [extracellular space] + H_2O [cytosol] → ADP [cytosol] + Choline [cytosol] + H+ [cytosol] + Phosphate [cytosol]
   Genes: WP_056842422.1
   Rhea 38715, 38716; MetaNetX MNXR96691

30. MNXR1163
   ATP [cytosol] + Chsterol c [extracellular space] + H_2O [cytosol] → ADP [cytosol] + Chsterol c [cytosol] + H+ [cytosol] + Phosphate [cytosol]
   MetaNetX MNXR96714

31. Cobalt transport via ABC system
   ATP [cytosol] + Cobalt [extracellular space] + H_2O [cytosol] → ADP [cytosol] + Cobalt [cytosol] + H+ [cytosol] + Phosphate [cytosol]
   Genes: WP_056843344.1 or WP_056844073.1
   Rhea 32779, 32780; MetaNetX MNXR96862

32. Cobalt (Co+2) transport via diffusion (extracellular to cytoplasm)
   Cobalt [cytosol] ⇌ Cobalt [extracellular space]
   Genes: WP_056843602.1
   Rhea 28578, 28579; MetaNetX MNXR96821

33. Cobalt (Co+2) transport via diffusion (extracellular to periplasm)
   Cobalt [extracellular space] ⇌ Cobalt [periplasm]
   Genes: WP_056842214.1 or WP_056843814.1
   Rhea 28578, 28579; MetaNetX MNXR96821

34. Cobalt transport in via permease (no H+)
   Cobalt [periplasm] → Cobalt [cytosol]
   Genes: WP_049860575.1 or WP_056843743.1
   Rhea 28578, 28579; MetaNetX MNXR96821

35. Copper transport via ABC system (periplasm), EC 3.6.3.4
   ATP [cytosol] + Copper [periplasm] + H_2O [cytosol] → ADP [cytosol] + Copper [cytosol] + H+ [cytosol] + Phosphate [cytosol]
   Genes: WP_082223560.1
   Rhea 10376, 10377; MetaNetX MNXR96952

36. Copper export via ATPase, EC 3.6.3.4
   ATP [cytosol] + Copper [cytosol] + H_2O [cytosol] → ADP [cytosol] + Copper [extracellular space] + H+ [cytosol] + Phosphate [cytosol]
   Genes: WP_056843409.1 or WP_056844593.1
   Rhea 10376, 10377; MetaNetX MNXR96950

37. L-cysteine transport via ABC system, EC 3.6.3.21
   ATP [cytosol] + L-Cysteine [extracellular space] + H_2O [cytosol] → ADP [cytosol] + L-Cysteine [cytosol] + H+ [cytosol] + Phosphate [cytosol]
   Genes: WP_049860425.1 or WP_056844527.1 or WP_090360605.1 or (WP_056842571.1 and WP_090360605.1)
   Rhea 29783, 29784; MetaNetX MNXR151386

38. L-cysteine export via ABC system (cytoplasm to periplasm), EC 3.6.3.21
   ATP [cytosol] + L-Cysteine [cytosol] + H_2O [cytosol] → ADP [cytosol] + L-Cysteine [periplasm] + H+ [cytosol] + Phosphate [cytosol]
   Genes: WP_056844414.1 or WP_056844591.1 or (WP_056843562.1 and WP_056844414.1) or (WP_056844414.1 and WP_056844591.1)
   Rhea 29783, 29784; MetaNetX MNXR97026

39. L-cysteine uptake via ABC system (periplasm), EC 3.6.3.21
   ATP [cytosol] + L-Cysteine [periplasm] + H_2O [cytosol] → ADP [cytosol] + L-Cysteine [cytosol] + H+ [cytosol] + Phosphate [cytosol]
   Genes: (WP_049860253.1 and WP_049861617.1 and WP_056844707.1) or (WP_049860253.1 and WP_056844707.1 and WP_122742938.1)
   Rhea 29783, 29784; MetaNetX MNXR151386

40. L-cysteine export via facilitated transport
   L-Cysteine [cytosol] → L-Cysteine [periplasm]
   Genes: WP_056843291.1 or WP_056843659.1 or WP_056844294.1 or WP_090357912.1
   Rhea 29655, 29656; MetaNetX MNXR97029

41. D-arabinose transport via ABC system (periplasm)
   D Arabinose [periplasm] + ATP [cytosol] + H_2O [cytosol] → ADP [cytosol] + D Arabinose [cytosol] + H+ [cytosol] + Phosphate [cytosol]
   Genes: WP_043189427.1 and WP_056842758.1 and WP_056842759.1
   MetaNetX MNXR95934

42. Dipeptide transport via ABC system  ala asp
   Ala L asp L [extracellular space] + ATP [cytosol] + H_2O [cytosol] → ADP [cytosol] + Ala L asp L [cytosol] + H+ [cytosol] + Phosphate [cytosol]
   Genes: WP_056842438.1 and WP_056845188.1
   Rhea 37263, 37264; MetaNetX MNXR97467

43. Dipeptide transport via ABC system  gly glu
   ATP [cytosol] + Gly glu L [extracellular space] + H_2O [cytosol] → ADP [cytosol] + Gly glu L [cytosol] + H+ [cytosol] + Phosphate [cytosol]
   Genes: WP_056842438.1 and WP_056845188.1
   MetaNetX MNXR97468

44. Dipeptide transport via ABC system  met ala
   ATP [cytosol] + H_2O [cytosol] + Met L ala L C8H16N2O3S [extracellular space] → ADP [cytosol] + H+ [cytosol] + Met L ala L C8H16N2O3S [cytosol] + Phosphate [cytosol]
   Genes: WP_056842438.1 and WP_056845188.1
   MetaNetX MNXR97470

45. Dipeptide transport via ABC system  gly pro L
   ATP [cytosol] + Gly pro L C7H12N2O3 [extracellular space] + H_2O [cytosol] → ADP [cytosol] + Gly pro L C7H12N2O3 [cytosol] + H+ [cytosol] + Phosphate [cytosol]
   Genes: WP_056842438.1 and WP_056845188.1
   MetaNetX MNXR97472

46. Dipeptide transport via ABC system  ala glu
   Ala L glu L [extracellular space] + ATP [cytosol] + H_2O [cytosol] → ADP [cytosol] + Ala L glu L [cytosol] + H+ [cytosol] + Phosphate [cytosol]
   Genes: WP_056842438.1 and WP_056845188.1
   MetaNetX MNXR97474

47. Dipeptide transport via ABC system  gly asn
   ATP [cytosol] + Gly asn L [extracellular space] + H_2O [cytosol] → ADP [cytosol] + Gly asn L [cytosol] + H+ [cytosol] + Phosphate [cytosol]
   Genes: WP_056842438.1 and WP_056845188.1
   MetaNetX MNXR97479

48. Iron (II) transport via ABC system
   ATP [cytosol] + Iron (II) [extracellular space] + H_2O [cytosol] → ADP [cytosol] + Iron (II) [cytosol] + H+ [cytosol] + Phosphate [cytosol]
   Genes: WP_049861908.1 or WP_056845138.1
   MetaNetX MNXR99504

49. Iron (III) transport via ABC system, EC 3.6.3.30
   ATP [cytosol] + Iron (III) [extracellular space] + H_2O [cytosol] → ADP [cytosol] + Iron (III) [cytosol] + H+ [cytosol] + Phosphate [cytosol]
   Genes: WP_056843588.1 or WP_082223560.1
   Rhea 12332, 12333; MetaNetX MNXR99525

50. D-glucose transport via ABC system, EC 3.6.3.17
   ATP [cytosol] + D-Glucose [extracellular space] + H_2O [cytosol] → ADP [cytosol] + D-Glucose [cytosol] + H+ [cytosol] + Phosphate [cytosol]
   Genes: WP_043189238.1 or WP_056842632.1 or (WP_049858856.1 and WP_056843586.1)
   MetaNetX MNXR100236

51. L-glutamine transport via ABC system, EC 3.6.3.21
   ATP [cytosol] + L-Glutamine [extracellular space] + H_2O [cytosol] → ADP [cytosol] + L-Glutamine [cytosol] + H+ [cytosol] + Phosphate [cytosol]
   Genes: WP_049860425.1 or WP_049860794.1 or WP_056844527.1 or WP_090360605.1 or (WP_049860794.1 and WP_056842409.1) or (WP_056842661.1 and WP_056844527.1) or (WP_056843985.1 and WP_056844603.1) or (WP_056844527.1 and WP_056844749.1) or (WP_056842400.1 and WP_056842401.1 and WP_056842402.1 and WP_162240074.1)
   Rhea 29895, 29896; MetaNetX MNXR100258

52. L-glutamine transport via ABC system (periplasm), EC 3.6.3.21
   ATP [cytosol] + L-Glutamine [periplasm] + H_2O [cytosol] → ADP [cytosol] + L-Glutamine [cytosol] + H+ [cytosol] + Phosphate [cytosol]
   Genes: (WP_049859262.1 and WP_049860425.1) or (WP_043192067.1 and WP_056842402.1 and WP_056844440.1) or (WP_043192067.1 and WP_056843248.1 and WP_056844440.1) or (WP_043192067.1 and WP_056844440.1 and WP_056844527.1)
   Rhea 29895, 29896; MetaNetX MNXR100258

53. L-glutamate transport via ABC system, EC 3.6.3.21
   ATP [cytosol] + L-Glutamate [extracellular space] + H_2O [cytosol] → ADP [cytosol] + L-Glutamate [cytosol] + H+ [cytosol] + Phosphate [cytosol]
   Genes: WP_049860425.1 or WP_056844527.1 or WP_090360605.1 or (WP_049860425.1 and WP_056844527.1) or (WP_056842409.1 and WP_056844603.1) or (WP_056844527.1 and WP_082484363.1)
   Rhea 29035, 29036; MetaNetX MNXR100299

54. L-glutamate transport via ABC system (periplasm), EC 3.6.3.21
   ATP [cytosol] + L-Glutamate [periplasm] + H_2O [cytosol] → ADP [cytosol] + L-Glutamate [cytosol] + H+ [cytosol] + Phosphate [cytosol]
   Genes: WP_056843248.1 or WP_056844603.1 or (WP_056842967.1 and WP_056844603.1) or (WP_043185416.1 and WP_049862143.1 and WP_049862144.1 and WP_056843762.1) or (WP_049861817.1 and WP_056844939.1 and WP_056844940.1 and WP_056844941.1)
   Rhea 29035, 29036; MetaNetX MNXR100299

55. Glycine betaine transport via ABC system
   ATP [cytosol] + Glycine betaine [extracellular space] + H_2O [cytosol] → ADP [cytosol] + Glycine betaine [cytosol] + H+ [cytosol] + Phosphate [cytosol]
   Genes: WP_056842422.1 or WP_056844022.1 or (WP_049861732.1 and WP_056844445.1)
   Rhea 32783, 32784; MetaNetX MNXR100314

56. Sn-Glycerol 3-phosphate transport via ABC system, EC 3.6.3.20
   ATP [cytosol] + Glycerol 3-phosphate [extracellular space] + H_2O [cytosol] → ADP [cytosol] + Glycerol 3-phosphate [cytosol] + H+ [cytosol] + Phosphate [cytosol]
   Genes: WP_056842632.1 or (WP_056842631.1 and WP_056842633.1)
   Rhea 21668, 21669; MetaNetX MNXR100320

57. Hydrolysis of glycylycine for uptake
   Glycylglycine + H_2O → 2 Glycine  (cytosol)
   Genes: WP_049861829.1 or WP_056843144.1
   MetaNetX MNXR100345

58. H2O transport via diffusion
   H_2O [extracellular space] ⇌ H_2O [cytosol]
   Genes: none (spontaneous)
   Rhea 29667, 29668; MetaNetX MNXR98641

59. Heme transport via ABC system, EC 3.6.3.41
   ATP [cytosol] + H_2O [cytosol] + Protoheme [extracellular space] → ADP [cytosol] + H+ [cytosol] + Protoheme [cytosol] + Phosphate [cytosol]
   Genes: WP_056843528.1
   Rhea 19261, 19262; MetaNetX MNXR100597

60. Heme transport
   Protoheme [extracellular space] ⇌ Protoheme [cytosol]
   MetaNetX MNXR102625

61. L-histidine transport via ABC system, EC 3.6.3.21
   ATP [cytosol] + H_2O [cytosol] + L-Histidine [extracellular space] → ADP [cytosol] + H+ [cytosol] + L-Histidine [cytosol] + Phosphate [cytosol]
   Genes: WP_049860425.1 or WP_049861470.1 or WP_049861472.1 or WP_049861474.1 or WP_056843326.1 or WP_056844527.1 or WP_090360605.1
   Rhea 29891, 29892; MetaNetX MNXR100644

62. L-histidine transport via ABC system (periplasm), EC 3.6.3.21
   ATP [cytosol] + H_2O [cytosol] + L-Histidine [periplasm] → ADP [cytosol] + H+ [cytosol] + L-Histidine [cytosol] + Phosphate [cytosol]
   Genes: (WP_049861472.1 and WP_049861474.1) or (WP_049861817.1 and WP_056844939.1 and WP_056844940.1 and WP_056844941.1)
   Rhea 29891, 29892; MetaNetX MNXR100644

63. L-isoleucine transport via ABC system
   ATP [cytosol] + H_2O [cytosol] + L-Isoleucine [extracellular space] → ADP [cytosol] + H+ [cytosol] + L-Isoleucine [cytosol] + Phosphate [cytosol]
   Genes: WP_049860425.1 or WP_056844527.1 or WP_090360605.1 or (WP_056842609.1 and WP_056842611.1 and WP_056842612.1)
   Rhea 29819, 29820; MetaNetX MNXR100821

64. Potassium ABC transporter (periplasm), EC 3.6.3.10, 3.6.3.12
   ATP [cytosol] + H_2O [cytosol] + Potassium [periplasm] → ADP [cytosol] + H+ [cytosol] + Potassium [cytosol] + Phosphate [cytosol]
   Genes: WP_056843624.1 or (WP_056843625.1 and WP_056843626.1 and WP_056843627.1)
   Rhea 16777, 16778; MetaNetX MNXR100657

65. Potassium transport out via proton antiport (periplasm)
   H+ [periplasm] + Potassium [cytosol] → H+ [cytosol] + Potassium [periplasm]
   Genes: WP_049861939.1 or WP_056842676.1 or WP_056843061.1 or WP_056844638.1 or WP_056844823.1 or (WP_043186251.1 and WP_049858721.1 and WP_049858722.1 and WP_056843491.1 and WP_056843492.1 and WP_056843493.1)
   Rhea 29467, 29468; MetaNetX MNXR100939

66. Cadmium (Cd+2) transport out via proton antiport (periplasm)
   Cadmium [cytosol] + H+ [periplasm] + Potassium [periplasm] → Cadmium [periplasm] + H+ [cytosol] + Potassium [cytosol]
   Genes: WP_056842640.1 or WP_056844564.1
   MetaNetX MNXR96498

67. Zinc transport out via antiport (periplasm)
   H+ [periplasm] + Potassium [periplasm] + Zinc [cytosol] → H+ [cytosol] + Potassium [cytosol] + Zinc [periplasm]
   Genes: WP_056842640.1 or WP_056844564.1
   MetaNetX MNXR105279

68. L-alanyl-gamma-L-glutamate peptidase, EC 3.4.13.18
   L-alanine-L-glutamate + H_2O → L-Alanine + L-Glutamate  (cytosol)
   Genes: WP_049861829.1 or WP_056843144.1
   Rhea 29335, 29336; MetaNetX MNXR101011

69. Lactose transport via ABC system (import)
   ATP [cytosol] + H_2O [cytosol] + Lactose [extracellular space] → ADP [cytosol] + H+ [cytosol] + Lactose [cytosol] + Phosphate [cytosol]
   Genes: WP_043189238.1
   MetaNetX MNXR188313

70. Cysteate transport via ABC system
   L-Cysteate [extracellular space] + ATP [cytosol] + H_2O [cytosol] → L-Cysteate [cytosol] + ADP [cytosol] + H+ [cytosol] + Phosphate [cytosol]
   Genes: WP_056842248.1 and WP_056843236.1 and WP_056845124.1
   MetaNetX MNXR101033

71. L-cysteate transport via ABC system (periplasm)
   L-Cysteate [periplasm] + ATP [cytosol] + H_2O [cytosol] → L-Cysteate [cytosol] + ADP [cytosol] + H+ [cytosol] + Phosphate [cytosol]
   Genes: WP_049859574.1 and WP_056843236.1
   MetaNetX MNXR101033

72. Hydrolysis of Leucylleucine in the small intestine for cellular uptake, EC 3.4.13
   H_2O + Leucylleucine ⇌ 2 L-Leucine  (cytosol)
   Genes: WP_049861829.1 or WP_056843144.1
   MetaNetX MNXR191131

73. L-leucine transport via ABC system
   ATP [cytosol] + H_2O [cytosol] + L-Leucine [extracellular space] → ADP [cytosol] + H+ [cytosol] + L-Leucine [cytosol] + Phosphate [cytosol]
   Genes: WP_049860425.1 or WP_056844527.1 or WP_090360605.1 or (WP_056842609.1 and WP_056842611.1 and WP_056842612.1)
   Rhea 29807, 29808; MetaNetX MNXR191133

74. L-lysine transport via ABC system, EC 3.6.3.21
   ATP [cytosol] + H_2O [cytosol] + L-Lysine [extracellular space] → ADP [cytosol] + H+ [cytosol] + L-Lysine [cytosol] + Phosphate [cytosol]
   Genes: WP_049860425.1 or WP_056844527.1 or WP_090360605.1 or WP_162240074.1
   Rhea 29887, 29888; MetaNetX MNXR101265

75. L-lysine transport out via proton antiport (cytoplasm to periplasm)
   H+ [periplasm] + L-Lysine [cytosol] → H+ [cytosol] + L-Lysine [periplasm]
   Genes: WP_056844587.1 or WP_056845075.1 or WP_201782773.1
   MetaNetX MNXR101267

76. L-lysine transport via ABC system (periplasm), EC 3.6.3.21
   ATP [cytosol] + H_2O [cytosol] + L-Lysine [periplasm] → ADP [cytosol] + H+ [cytosol] + L-Lysine [cytosol] + Phosphate [cytosol]
   Genes: (WP_049859262.1 and WP_049860425.1) or (WP_049859830.1 and WP_056842966.1) or (WP_049861472.1 and WP_049861474.1) or (WP_049861470.1 and WP_049861472.1 and WP_049861474.1) or (WP_049861638.1 and WP_049861639.1 and WP_056844502.1 and WP_056844503.1) or (WP_049862162.1 and WP_056843779.1 and WP_056843780.1 and WP_056843781.1)
   Rhea 29887, 29888; MetaNetX MNXR101265

77. L lysine transport out via proton antiport reversible
   H+ [extracellular space] + L-Lysine [cytosol] → H+ [cytosol] + L-Lysine [extracellular space]
   Genes: WP_056843659.1 or WP_056843677.1 or WP_056844978.1
   MetaNetX MNXR101267

78. Maltohexaose transport via ABC system
   ATP [cytosol] + H_2O [cytosol] + Maltohexaose [extracellular space] → ADP [cytosol] + H+ [cytosol] + Maltohexaose [cytosol] + Phosphate [cytosol]
   Genes: WP_049858856.1 and WP_056843586.1
   MetaNetX MNXR188341

79. Maltohexaose transport via ABC system (periplasm)
   ATP [cytosol] + H_2O [cytosol] + Maltohexaose [periplasm] → ADP [cytosol] + H+ [cytosol] + Maltohexaose [cytosol] + Phosphate [cytosol]
   Genes: WP_049859461.1 or WP_056842634.1
   MetaNetX MNXR188341

80. Maltotriose transport via ABC system, EC 3.6.3
   ATP [cytosol] + H_2O [cytosol] + Maltotriose [extracellular space] → ADP [cytosol] + H+ [cytosol] + Maltotriose [cytosol] + Phosphate [cytosol]
   Genes: WP_049858856.1 and WP_056843586.1
   MetaNetX MNXR188349

81. D-methionine transport via ABC system
   ATP [cytosol] + H_2O [cytosol] + D-Methionine [extracellular space] → ADP [cytosol] + H+ [cytosol] + D-Methionine [cytosol] + Phosphate [cytosol]
   Genes: WP_049861483.1 or WP_056844468.1 or WP_090360605.1
   Rhea 29767, 29768; MetaNetX MNXR101472

82. L methionine R oxide transport via ABC system
   ATP [cytosol] + H_2O [cytosol] + L methionine R oxide [extracellular space] → ADP [cytosol] + H+ [cytosol] + L methionine R oxide [cytosol] + Phosphate [cytosol]
   Genes: WP_056844468.1 or WP_090360605.1
   MetaNetX MNXR101487

83. L-methionine transport via ABC system
   ATP [cytosol] + H_2O [cytosol] + L-Methionine [extracellular space] → ADP [cytosol] + H+ [cytosol] + L-Methionine [cytosol] + Phosphate [cytosol]
   Genes: WP_049860425.1 or WP_056844468.1 or WP_056844527.1 or WP_090360605.1
   Rhea 29779, 29780; MetaNetX MNXR101489

84. Manganese transport via ABC system, EC 3.6.3.35
   ATP [cytosol] + H_2O [cytosol] + Manganese [extracellular space] → ADP [cytosol] + H+ [cytosol] + Manganese [cytosol] + Phosphate [cytosol]
   Genes: WP_056843958.1
   Rhea 17365, 17366; MetaNetX MNXR101680

85. Manganese Mn2 transport via ABC system periplasm, EC 3.6.3.35
   ATP [cytosol] + H_2O [cytosol] + Manganese [periplasm] → ADP [cytosol] + H+ [cytosol] + Manganese [cytosol] + Phosphate [cytosol]
   Genes: WP_082223560.1 or (WP_056843107.1 and WP_056843108.1 and WP_177331293.1)
   Rhea 17365, 17366; MetaNetX MNXR101680

86. Molybdate transport via ABC system, EC 3.6.3.29
   ATP [cytosol] + H_2O [cytosol] + Molybdate [extracellular space] → ADP [cytosol] + H+ [cytosol] + Molybdate [cytosol] + Phosphate [cytosol]
   Genes: WP_043189662.1 or WP_056842573.1
   Rhea 22020, 22021; MetaNetX MNXR101689

87. Methanesulfonate transport via ABC system
   ATP [cytosol] + H_2O [cytosol] + Methanesulfonate [extracellular space] → ADP [cytosol] + H+ [cytosol] + Methanesulfonate [cytosol] + Phosphate [cytosol]
   Genes: WP_056842248.1 and WP_056843236.1 and WP_056845124.1
   MetaNetX MNXR101741

88. Nickel transport via ABC system, EC 3.6.3.24
   ATP [cytosol] + H_2O [cytosol] + Nickel [extracellular space] → ADP [cytosol] + H+ [cytosol] + Nickel [cytosol] + Phosphate [cytosol]
   Genes: WP_056842437.1 or WP_056843344.1
   Rhea 15557, 15558; MetaNetX MNXR101959

89. NMN nucleosidase, EC 3.2.2.14
   H_2O + NMN → H+ + Nicotinamide + Alpha-D-Ribose 5-phosphate  (cytosol)
   Genes: WP_056843048.1
   KEGG R01270; MetaNetX MNXR189753

90. NO3abc
   ATP [cytosol] + H_2O [cytosol] + Nitrate [extracellular space] → ADP [cytosol] + H+ [cytosol] + Nitrate [cytosol] + Phosphate [cytosol]
   Genes: WP_056842287.1 and WP_056842413.1
   MetaNetX MNXR101991

91. Nitrate transport via ABC system (periplasm), EC 3.6.3.26
   ATP [cytosol] + H_2O [cytosol] + Nitrate [periplasm] → ADP [cytosol] + H+ [cytosol] + Nitrate [cytosol] + Phosphate [cytosol]
   Genes: WP_056842247.1 or WP_056843069.1 or (WP_049859942.1 and WP_056843237.1) or (WP_056843068.1 and WP_056843069.1) or (WP_056843069.1 and WP_056843236.1) or (WP_056843069.1 and WP_082484494.1) or (WP_056843068.1 and WP_056843069.1 and WP_056843236.1) or (WP_056843068.1 and WP_056843069.1 and WP_082484494.1) or (WP_056843069.1 and WP_056843236.1 and WP_082484494.1) or (WP_056843068.1 and WP_056843069.1 and WP_056843236.1 and WP_082484494.1)
   Rhea 13181, 13182; MetaNetX MNXR101991

92. Ornithine transport via ABC system, EC 3.6.3.21
   ATP [cytosol] + H_2O [cytosol] + Ornithine [extracellular space] → ADP [cytosol] + H+ [cytosol] + Ornithine [cytosol] + Phosphate [cytosol]
   Genes: WP_162240074.1
   Rhea 29883, 29884; MetaNetX MNXR102222

93. Ornithine transport via ABC system (periplasm), EC 3.6.3.21
   ATP [cytosol] + H_2O [cytosol] + Ornithine [periplasm] → ADP [cytosol] + H+ [cytosol] + Ornithine [cytosol] + Phosphate [cytosol]
   Genes: (WP_049861472.1 and WP_049861474.1) or (WP_049861470.1 and WP_049861472.1 and WP_049861474.1) or (WP_049861638.1 and WP_049861639.1 and WP_056844502.1 and WP_056844503.1) or (WP_049862162.1 and WP_056843779.1 and WP_056843780.1 and WP_056843781.1)
   Rhea 29883, 29884; MetaNetX MNXR102222

94. Phosphate transport via ABC system, EC 3.6.3.27
   ATP [cytosol] + H_2O [cytosol] + Phosphate [extracellular space] → ADP [cytosol] + H+ [cytosol] + 2 Phosphate [cytosol]
   Genes: WP_010210300.1 or WP_049860387.1 or WP_236707062.1
   Rhea 24440, 24441; MetaNetX MNXR102870

95. L-proline transport via ABC system
   ATP [cytosol] + H_2O [cytosol] + L-Proline [extracellular space] → ADP [cytosol] + H+ [cytosol] + Phosphate [cytosol] + L-Proline [cytosol]
   Genes: WP_049860425.1 or WP_056844022.1 or WP_056844527.1 or WP_082223560.1 or WP_090360605.1 or (WP_049861732.1 and WP_056844445.1)
   Rhea 29815, 29816; MetaNetX MNXR103210

96. Putrescine transport via ABC system, EC 3.6.3.31
   ATP [cytosol] + H_2O [cytosol] + Putrescine [extracellular space] → ADP [cytosol] + H+ [cytosol] + Phosphate [cytosol] + Putrescine [cytosol]
   Genes: WP_049860266.1 or WP_056842457.1 or WP_056842784.1 or WP_056843273.1 or WP_056843275.1 or (WP_056842742.1 and WP_056843589.1) or (WP_056842743.1 and WP_056843588.1)
   Rhea 29995, 29996; MetaNetX MNXR103338

97. Putrescine transport via ABC system (periplasm), EC 3.6.3.31
   ATP [cytosol] + H_2O [cytosol] + Putrescine [periplasm] → ADP [cytosol] + H+ [cytosol] + Phosphate [cytosol] + Putrescine [cytosol]
   Genes: WP_056842784.1 or WP_056843588.1 or (WP_056842742.1 and WP_056843244.1) or (WP_056842784.1 and WP_056843244.1) or (WP_049860264.1 and WP_049860266.1 and WP_162240092.1) or (WP_056842784.1 and WP_056843243.1 and WP_056843589.1) or (WP_049860264.1 and WP_049860266.1 and WP_049860543.1 and WP_162240092.1) or (WP_049860264.1 and WP_049860266.1 and WP_056842618.1 and WP_162240092.1) or (WP_049860264.1 and WP_049860266.1 and WP_056843693.1 and WP_162240092.1) or (WP_049860264.1 and WP_049860266.1 and WP_056844715.1 and WP_162240092.1) or (WP_049861595.1 and WP_056842783.1 and WP_056842784.1 and WP_056842785.1)
   Rhea 29995, 29996; MetaNetX MNXR103338

98. D-ribose transport via ABC system, EC 3.6.3.17
   ATP [cytosol] + H_2O [cytosol] + D-Ribose [extracellular space] → ADP [cytosol] + H+ [cytosol] + Phosphate [cytosol] + D-Ribose [cytosol]
   Genes: WP_043189238.1 or WP_056842632.1 or WP_056843051.1 or WP_056844028.1 or (WP_049858856.1 and WP_056843586.1)
   Rhea 29903, 29904; MetaNetX MNXR146302

99. Spermidine transport via ABC system, EC 3.6.3.31
   ATP [cytosol] + H_2O [cytosol] + Spermidine [extracellular space] → ADP [cytosol] + H+ [cytosol] + Phosphate [cytosol] + Spermidine [cytosol]
   Genes: WP_056842742.1 or WP_056842784.1 or WP_056843273.1 or (WP_056842743.1 and WP_056843588.1)
   Rhea 29999, 30000; MetaNetX MNXR104494

100. Spermidine transport via ABC system (periplasm), EC 3.6.3.31
   ATP [cytosol] + H_2O [cytosol] + Spermidine [periplasm] → ADP [cytosol] + H+ [cytosol] + Phosphate [cytosol] + Spermidine [cytosol]
   Genes: WP_056843588.1 or (WP_056842784.1 and WP_056843243.1 and WP_056843589.1) or (WP_049861595.1 and WP_056842783.1 and WP_056842784.1 and WP_056842785.1)
   Rhea 29999, 30000; MetaNetX MNXR104494

Subsystem: Transport